1950477.0 (lanl/friendlyNets): Pyrimidine metabolism
Organism: Bacteroidales bacterium UBA3289
46 reactions and 20 genes.
The model file names no subsystems; reactions are grouped by the subsystem or pathway that their identifiers have in BiGG, VMH, KEGG or MetaCyc, so a group may be only a fragment of its pathway.

- ATP + CMP + H+ <=> ADP + CDP in the cytosol. ATP:CMP phosphotransferase (EC 2.7.4.14, 2.7.4.25), encoded by MDA3823720.1.
- ATP + CDP => ADP + CTP in the cytosol. ATP:CDP phosphotransferase (EC 2.7.4.6), no gene assigned.
- H2O + CTP + H+ => NH3 + UTP in the cytosol. CTP aminohydrolase (EC 3.5.4.13), encoded by MDA3821865.1.
- H2O + UTP => PPi + 2 H+ + UMP in the cytosol. Uridine triphosphate pyrophosphohydrolase (EC 3.6.1.19, 3.6.1.8), encoded by MDA3821588.1.
- dATP + Uridine <=> dADP + H+ + UMP in the cytosol. dATP:uridine 5'-phosphotransferase (EC 2.7.1.48), encoded by MDA3821784.1.
- H2O + UMP => Phosphate + Uridine in the cytosol. Uridine 5'-monophosphate phosphohydrolase (EC 3.1.3.5), encoded by MDA3823972.1 or MDA3823468.1.
- Uridine + TTP => H+ + UMP + dTDP in the cytosol. dTTP:uridine 5'-phosphotransferase (EC 2.7.1.48), encoded by MDA3821784.1.
- dGTP + Uridine <=> H+ + UMP + dGDP in the cytosol. dGTP:uridine 5'-phosphotransferase (EC 2.7.1.48), encoded by MDA3821784.1.
- ATP + H+ + UMP <=> ADP + UDP in the cytosol. ATP:UMP phosphotransferase (EC 2.7.4.14, 2.7.4.22, 2.7.4.4), encoded by MDA3822902.1.
- Uridine + dCTP <=> H+ + UMP + dCDP in the cytosol. dCTP:uridine 5'-phosphotransferase (EC 2.7.1.48), encoded by MDA3821784.1.
- Uridine + dUTP <=> H+ + UMP + dUDP in the cytosol. dUTP:uridine 5'-phosphotransferase (EC 2.7.1.48), encoded by MDA3821784.1.
- ITP + Uridine <=> IDP + H+ + UMP in the cytosol. ITP:uridine 5'-phosphotransferase (EC 2.7.1.48), encoded by MDA3821784.1.
- dUTP + Cytidine <=> dUDP + CMP + H+ in the cytosol. dUTP:cytidine 5'-phosphotransferase (EC 2.7.1.48), encoded by MDA3821784.1.
- dCMP + ATP + H+ <=> dCDP + ADP in the cytosol. ATP:dCMP phosphotransferase (EC 2.7.4.14, 2.7.4.25), encoded by MDA3823720.1.
- dCTP + Cytidine <=> CMP + H+ + dCDP in the cytosol. dCTP:cytidine 5'-phosphotransferase (EC 2.7.1.48), encoded by MDA3821784.1.
- dGTP + Cytidine <=> CMP + H+ + dGDP in the cytosol. dGTP:cytidine 5'-phosphotransferase (EC 2.7.1.48), encoded by MDA3821784.1.
- ATP + dTDP => ADP + TTP in the cytosol. ATP:dTDP phosphotransferase (EC 2.7.4.6), no gene assigned.
- TTP + Cytidine => CMP + H+ + dTDP in the cytosol. dTTP:cytidine 5'-phosphotransferase (EC 2.7.1.48), encoded by MDA3821784.1.
- UTP + Uridine => UDP + H+ + UMP in the cytosol. UTP:uridine 5'-phosphotransferase (EC 2.7.1.48), encoded by MDA3821784.1.
- GTP + Uridine => GDP + H+ + UMP in the cytosol. GTP:uridine 5'-phosphotransferase (EC 2.7.1.48), encoded by MDA3821784.1.
- ATP + Uridine => ADP + H+ + UMP in the cytosol. ATP:uridine 5'-phosphotransferase (EC 2.7.1.48), encoded by MDA3821784.1.
- dATP + Cytidine <=> CMP + H+ + dADP in the cytosol. dATP:cytidine 5'-phosphotransferase (EC 2.7.1.48), encoded by MDA3821784.1.
- H2O + ATP + L-Glutamine + UTP => ADP + Phosphate + L-Glutamate + CTP + 2 H+ in the cytosol. UTP:L-glutamine amido-ligase (ADP-forming) (EC 6.3.4.2), encoded by MDA3824074.1.
- H2O + CTP => PPi + CMP + 2 H+ in the cytosol. CTP diphosphohydrolase (diphosphate-forming) (EC 3.6.1.-, 3.6.1.65, 3.6.1.8), encoded by MDA3821588.1.
- ATP + NH3 + UTP => ADP + Phosphate + CTP + 2 H+ in the cytosol. UTP:ammonia ligase(ADP-forming) (EC 6.3.4.2), encoded by MDA3824074.1.
- UTP + Cytidine => UDP + CMP + H+ in the cytosol. UTP:cytidine 5'-phosphotransferase (EC 2.7.1.48), encoded by MDA3821784.1.
- Orotidylic acid + H+ => UMP + CO2 in the cytosol. orotidine-5'-phosphate carboxy-lyase (UMP-forming) (EC 4.1.1.23), encoded by MDA3823081.1.
- H2O + S-Dihydroorotate <=> N-Carbamoyl-L-aspartate + H+ in the cytosol. (S)-Dihydroorotate amidohydrolase (EC 3.5.2.3), encoded by MDA3823709.1.
- H2O + CMP => Phosphate + Cytidine in the cytosol. Cytidine-5'-monophosphate phosphohydrolase (EC 3.1.3.5, 3.1.3.91), encoded by MDA3823468.1 or MDA3823972.1.
- GTP + Cytidine => GDP + CMP + H+ in the cytosol. GTP:cytidine 5'-phosphotransferase (EC 2.7.1.-, 2.7.1.48), encoded by MDA3821784.1.
- ATP + Cytidine => ADP + CMP + H+ in the cytosol. ATP:cytidine 5'-phosphotransferase (EC 2.7.1.-, 2.7.1.213, 2.7.1.48), encoded by MDA3821784.1.
- H2O + 2 ATP + L-Glutamine + H2CO3 => 2 ADP + Phosphate + L-Glutamate + 2 H+ + Carbamoylphosphate in the cytosol. hydrogen-carbonate:L-glutamine amido-ligase (ADP-forming, carbamate-phosphorylating) (EC 6.3.5.5), encoded by (MDA3821499.1 or MDA3823708.1) and MDA3824177.1.
- L-Aspartate + Carbamoylphosphate => Phosphate + H+ + N-Carbamoyl-L-aspartate in the cytosol. Carbamoyl-phosphate:L-aspartate carbamoyltransferase (EC 2.1.3.2), encoded by MDA3821112.1.
- H2O + H+ + dCTP => NH3 + dUTP in the cytosol. dCTP aminohydrolase (EC 3.5.4.13), encoded by MDA3821865.1.
- H2O + dUTP => PPi + 2 H+ + dUMP in the cytosol. dUTP nucleotidohydrolase (EC 3.6.1.19, 3.6.1.23), encoded by MDA3822974.1.
- H2O + dUMP => Phosphate + Deoxyuridine in the cytosol. 2'-Deoxyuridine 5'-monophosphate phosphohydrolase (EC 3.1.3.5), encoded by MDA3823972.1 or MDA3823468.1 or MDA3823972.1.
- Phosphate + Deoxyuridine <=> Uracil + deoxyribose-1-phosphate in the cytosol. deoxyuridine:orthophosphate 2-deoxy-D-ribosyltransferase (EC 2.4.2.1, 2.4.2.23, 2.4.2.3), encoded by MDA3821671.1.
- Uracil + PRPP => PPi + H+ + UMP in the cytosol. UMP:diphosphate phospho-alpha-D-ribosyltransferase (EC 2.4.2.9), encoded by MDA3821113.1 and MDA3823809.1.
- NADPH + H+ + trdox <=> NADP + trdrd in the cytosol. NADPH:oxidized-thioredoxin oxidoreductase (EC 1.6.4.5, 1.8.1.9), encoded by MDA3821547.1.
- ATP + UDP => ADP + UTP in the cytosol. ATP:UDP phosphotransferase (EC 2.7.4.6), no gene assigned.
- H2O + dCMP => Deoxycytidine + Phosphate in the cytosol. 2'-Deoxycytidine 5'-monophosphate phosphohydrolase (EC 3.1.3.-, 3.1.3.5), encoded by MDA3823972.1 or MDA3823468.1.
- ATP + Deoxycytidine => ADP + H+ + dCMP in the cytosol. ATP:deoxycitidine 5'-phosphotransferase (EC 2.7.1.145, 2.7.1.74), no gene assigned.
- H2O + H+ + dCMP => dUMP + NH3 in the cytosol. dCMP aminohydrolase (EC 3.5.4.12), encoded by MDA3821152.1.
- dTMP + H2O => Phosphate + Thymidine in the cytosol. Thymidylate 5'-phosphohydrolase (EC 3.1.3.35, 3.1.3.5), encoded by MDA3823972.1 or MDA3823468.1.
- ATP + Thymidine => ADP + H+ + dTMP in the cytosol. ATP:thymidine 5'-phosphotransferase (EC 2.7.1.21), no gene assigned.
- ATP + H+ + dTMP => ADP + dTDP in the cytosol. ATP:dTMP phosphotransferase (EC 2.7.4.12, 2.7.4.13, 2.7.4.9), no gene assigned.